Methionine Metabolism in Synechococcus elongatus PCC 7942 = FACHB-805
Subsystem of synechococcus_standard_minmedia (Robaina/cgem_galapagos), a genome-scale metabolic model of Synechococcus elongatus PCC 7942 = FACHB-805. It holds 5 reactions and 1 gene.
The model file names no subsystems; reactions are grouped by the subsystem or pathway that their identifiers have in BiGG, VMH, KEGG or MetaCyc, so a group may be only a fragment of its pathway.

1. Adenosylhomocysteinase, EC 3.3.1.1
   S-Adenosyl-L-homocysteine + H2O -> Adenosine + L-Homocysteine  (cytosol)
   Genes: None

2. Methionine synthase, EC 2.1.1.13
   5-Methyltetrahydrofolate + L-Homocysteine -> L-Methionine + Tetrahydrofolate  (cytosol)
   Genes: None

3. Methionine adenosyltransferase, EC 2.5.1.6
   ATP + H2O + L-Methionine -> S-Adenosyl-L-methionine + Orthophosphate + Diphosphate  (cytosol)
   Genes: None

4. Homoserine O trans acetylase, EC 2.3.1.31
   Acetyl-CoA + L-Homoserine -> O-Acetyl-L-homoserine + CoA  (cytosol)
   Genes: None or None

5. O-aceytlhomoserine thiol lyase, EC 2.5.1.49
   O-Acetyl-L-homoserine + Hydrogen sulfide -> Acetate + L-Homocysteine  (cytosol)
   Genes: None